One subsystem of AGORA2 Salmonella enterica subsp enterica serovar Gallinarum str 9184, a genome-scale metabolic model of Salmonella enterica subsp enterica serovar Gallinarum str 9184, version 2.01: 16 reactions and 19 genes.

- 2-Deoxy-5-hydroxymethylcytidine-5-diphosphate + ATP <-> 2-Deoxy-5-hydroxymethylcytidine-5-triphosphate + ADP in the cytosol. ATP:2-deoxy-5-hydroxymethylcytidine-5-diphosphate phosphotransferase, encoded by WP_000963846.1.
- cytosine + H2O + H+ -> Ammonium + uracil in the cytosol. Cytosine Deaminase (EC 3.5.4.1), encoded by SEEG9184_RS04110 or WP_001180689.1. Rhea 20608; KEGG R00974; MetaNetX MNXR96927.
- phosphate + Uridine <-> alpha-D-Ribose 1-phosphate + uracil in the cytosol. Pyrimidine-Nucleoside Phosphorylase (Uracil) (EC 2.4.2.2, 2.4.2.3), encoded by SEEG9184_RS03670 or WP_000045169.1. Rhea 24391; KEGG R01876; MetaNetX MNXR103377.
- dCTP + 2 H2O -> dUMP + Ammonium + Diphosphate in the cytosol. dCTP aminohydrolase (dUMP-forming), encoded by SEEG9184_RS09520 or WP_000553526.1. MetaNetX MNXR93919.
- dUMP + H2O -> Deoxyuridine + phosphate in the cytosol. 5-Nucleotidase (dUMP) (EC 3.1.3.5, 3.1.3.89), encoded by (SEEG9184_RS18290 or SEEG9184_RS20770 or SEEG9184_RS03120) or SEEG9184_RS06250. Rhea 29358; KEGG R02102; MetaNetX MNXR102028.
- 5,6-dihydrouracil + H2O -> N-carbamoyl-beta-alaninate + H+ in the cytosol. Dihydropyrimidinase (5, 6-Dihydrouracil) (EC 3.5.2.2), encoded by SEEG9184_RS07990. Rhea 16124; KEGG R02269; MetaNetX MNXR97432.
- 5,6-dihydrothymine + H2O -> 3-Ureidoisobutyrate + H+ in the cytosol. Dihydropyrimidinase (Dihydrothymine) (EC 3.5.2.2), encoded by SEEG9184_RS07990. MetaNetX MNXR97433.
- dUTP + H2O -> dUMP + H+ + Diphosphate in the cytosol. DUTP Diphosphatase (EC 3.6.1.-, 3.6.1.23, 3.6.1.9), encoded by (WP_000976078.1 or SEEG9184_RS00545) or (SEEG9184_RS04770 or WP_001281933.1). Rhea 10251; KEGG R02100; MetaNetX MNXR97822.
- 5-Methylcytosine + H2O + H+ -> Ammonium + Thymine in the cytosol. 5-Methylcytosine aminohydrolase (EC 3.5.4.1), encoded by WP_001180689.1 or SEEG9184_RS04110. MetaNetX MNXR83288.
- phosphate + Thymidine <-> 2-Deoxy-D-ribose 1-phosphate + Thymine in the cytosol. Thymidine Phosphorylase (EC 2.4.2.2, 2.4.2.4), encoded by SEEG9184_RS21095 or WP_000477838.1. KEGG R01570; MetaNetX MNXR104887.
- H2O + UMP -> phosphate + Uridine in the cytosol. 5-Nucleotidase (UMP) (EC 3.1.3.5), encoded by SEEG9184_RS03120 or SEEG9184_RS20770 or SEEG9184_RS18290. Rhea 29362; KEGG R00963; MetaNetX MNXR102032.
- dCMP + H2O -> Deoxycytidine + phosphate in the cytosol. 5-Nucleotidase (dCMP) (EC 3.1.3.5, 3.1.3.89), encoded by SEEG9184_RS20770 or SEEG9184_RS03120 or SEEG9184_RS18290. Rhea 29366; KEGG R01664; MetaNetX MNXR102033.
- Deoxycytidine + H2O + H+ -> Deoxyuridine + Ammonium in the cytosol. Deoxycytidine Deaminase (EC 3.5.4.5), encoded by (SEEG9184_RS09520 or WP_000553526.1) or SEEG9184_RS18050. Rhea 13436; KEGG R02485; MetaNetX MNXR97207.
- CMP + H2O -> Cytidine + phosphate in the cytosol. 5-Nucleotidase (CMP) (EC 3.1.3.5, 3.1.3.91), encoded by SEEG9184_RS03120 or SEEG9184_RS20770 or SEEG9184_RS18290. Rhea 29370; KEGG R00511; MetaNetX MNXR102034.
- Cytidine + H2O + H+ -> Ammonium + Uridine in the cytosol. Cytidine Deaminase (EC 3.5.4.5), encoded by (WP_000553526.1 or SEEG9184_RS09520) or SEEG9184_RS18050. Rhea 16072; KEGG R01878; MetaNetX MNXR97039.
- dTMP + H2O -> phosphate + Thymidine in the cytosol. 5-Nucleotidase (dTMP) (EC 3.1.3.35, 3.1.3.5, 3.1.3.89), encoded by SEEG9184_RS18290 or SEEG9184_RS20770 or SEEG9184_RS03120. Rhea 11083; KEGG R01569; MetaNetX MNXR102035.

Genes: WP_000963846.1, SEEG9184_RS04110, WP_001180689.1, WP_000553526.1, SEEG9184_RS09520, SEEG9184_RS18050, SEEG9184_RS07990, WP_000976078.1, SEEG9184_RS00545, SEEG9184_RS04770, WP_001281933.1, SEEG9184_RS18290, SEEG9184_RS20770, SEEG9184_RS03120, SEEG9184_RS06250, SEEG9184_RS03670, WP_000045169.1, SEEG9184_RS21095, WP_000477838.1

Subsystem: Pyrimidine catabolism